EMBL GEMs Kocuria rhizophila DC2201 DC2201 NBRC 103217: Methylglyoxal Metabolism
Organism: Kocuria rhizophila DC2201 DC2201 NBRC 103217
3 reactions and 4 genes.
The model file names no subsystems; reactions are grouped by the subsystem or pathway that their identifiers have in BiGG, VMH, KEGG or MetaCyc, so a group may be only a fragment of its pathway.

- H2O + (R)-S-Lactoylglutathione → Reduced glutathione + H+ + D-Lactate in the cytosol. Hydroxyacylglutathione hydrolase (EC 3.1.2.6), encoded by WP_012397366.1 or WP_012398080.1.
- Dihydroxyacetone phosphate → Methylglyoxal + Phosphate in the cytosol. Methylglyoxal synthase (EC 4.2.3.3), spontaneous (no gene).
- H+ + Methylglyoxal + Nicotinamide adenine dinucleotide phosphate - reduced → Acetol + Nicotinamide adenine dinucleotide phosphate in the cytosol. Aldose reductase (methylglyoxal) (EC 1.1.1.-), encoded by WP_012397100.1 or WP_012397730.1.

Genes: WP_012397100.1, WP_012397730.1, WP_012397366.1, WP_012398080.1